One subsystem of AGORA2 Salmonella enterica subsp enterica serovar Agona str 12 A 06, a genome-scale metabolic model of Salmonella enterica subsp enterica serovar Agona str 12 A 06, version 2.01: 4 reactions and 6 genes.

- 25(S)-trihydroxycoprostanoyl-CoA + NAD+ <-> 3a,7a-Dihydroxy-5b-24-oxocholestanoyl-CoA + H+ + NADH in the cytosol. 3alpha,7alpha,24-trihydroxy-5beta-cholestanoyl-CoA oxidoreductase (NAD), encoded by SA12_RS00600 or SA12_RS19735.
- H2O + cholesterol ester <-> R total 2 position + cholesterol + H+ in the cytosol. cholesterol ester acylhydrolase, encoded by WP_000210991.1.
- 11-deoxycorticosterone <-> 20-Hydroxy-3-oxopregn-4-en-21-al in the cytosol. 11-Deoxycorticosterone ketol-isomerase, encoded by SA12_RS04140 or WP_000724126.1.
- 3beta-hydroxyandrost-5-en-17-one 3-sulfate(1-) + H2O -> 3beta-hydroxyandrost-5-en-17-one + H+ + sulfate in the cytosol. Steryl-Sulfatase (EC 3.1.6.2), encoded by SA12_RS05460. KEGG R03404; MetaNetX MNXR104605.

Genes: SA12_RS00600, SA12_RS19735, WP_000210991.1, SA12_RS04140, WP_000724126.1, SA12_RS05460

Subsystem: Steroid metabolism